One subsystem of yeast-GEM (sys-bio/antimony), a genome-scale metabolic model of an organism or community that the file does not name: 6 reactions and 8 genes.
The model file names no subsystems; reactions are grouped by the subsystem or pathway that their identifiers have in BiGG, VMH, KEGG or MetaCyc, so a group may be only a fragment of its pathway.

- aminoacetone + H2O + oxygen => ammonium + hydrogen peroxide + methylglyoxal in the cytoplasm. Aminoacetone:oxygen oxidoreductase(deaminating)(flavin-containing), no gene assigned. PMID 3086094.
- H+ + methylglyoxal + NADPH => (S)-lactaldehyde + NADP(+) in the cytoplasm. L-lactaldehyde:NADP+ 1-oxidoreductase (EC 1.1.1.-, 1.1.1.21, 1.1.1.265, 1.1.1.283), encoded by GRE3 or GRE2. PMID 12722185.
- glutathione + methylglyoxal => (R)-S-lactoylglutathione in the cytoplasm. lactoylglutathione lyase (EC 4.4.1.5), encoded by GLO1.
- (R)-S-lactoylglutathione + H2O => (R)-lactate + glutathione + H+ in the cytoplasm. hydroxyacylglutathione hydrolase (EC 3.1.2.6), encoded by GLO2.
- (R)-lactate + H+ <=> H2O + methylglyoxal in the cytoplasm. (R)-lactate hydro-lyase (EC 4.2.1.130), encoded by HSP31 or SNO4 or HSP33 or HSP32. added after new annotation (PR #142)
- dihydroxyacetone phosphate => methylglyoxal + phosphate in the cytoplasm. methylglyoxal synthase, no gene assigned.

Genes: GLO2, GRE3, GRE2, GLO1, HSP31, SNO4, HSP33, HSP32

Subsystem: Methylglyoxal Metabolism